Vitamin B6 metabolism in Methanomethylovorans hollandica (strain DSM 15978 / NBRC 107637 / DMS1)
Subsystem of Path2Models BMID000000142462, a genome-scale metabolic model of Methanomethylovorans hollandica (strain DSM 15978 / NBRC 107637 / DMS1). It holds 2 reactions and 3 genes.
The model assigns no subsystems; reactions are grouped by the KEGG pathway of their KEGG reaction, so a group may be only a fragment of its pathway. Arrows are two-way because the pipeline did not curate directions.

reaction | equation | compartment | EC | gene rule | PMID
MNXR60414_i: Pyridoxal 5-phosphate synthase | H(+) + pyridoxal 5'-phosphate + 3 H2O + L-glutamate + phosphate <=> D-ribulose 5-phosphate(2-) + L-glutamine zwitterion + D-glyceraldehyde 3-phosphate | intracellular | 4.3.3.6 | pdxT [Metho_1034] or pdxS [Metho_1033] | -
MNXR239_i: O-Phospho-4-hydroxy-L-threonine phospho-lyase (adding water) | H2O + 4-(phosphonooxy)-L-threonine <=> 4-hydroxy-L-threonine + phosphate | intracellular | 4.2.3.1 | thrC [Metho_0651] | -